A KEGG organism pathway
Organism: Thermotoga petrophila RKU-1 (Prokaryotes > Bacteria > Thermotogota > Thermotoga)
The steps and any description are KEGG's general ones. This genome's genes are matched to them by orthology.

## Reaction sequence 1
1. L-Aspartate => Iminoaspartate. L-Aspartate + NAD+ <=> Iminoaspartate + NADH + H+ (R07410, EC 1.4.1.21). Catalysed by aspartate dehydrogenase: Tpet_1148. Alternatively: L-Aspartate + NADP+ <=> Iminoaspartate + NADPH + H+ (R07407, EC 1.4.1.21). Catalysed by aspartate dehydrogenase: Tpet_1148.
2. Iminoaspartate => Quinolinate. Quinolinate + 2 H2O + Orthophosphate <=> Iminoaspartate + Glycerone phosphate (R04292, EC 2.5.1.72). Catalysed by quinolinate synthase: Tpet_1147.
3. Quinolinate => Nicotinate D-ribonucleotide. Nicotinate D-ribonucleotide + Diphosphate + CO2 <=> Quinolinate + 5-Phospho-alpha-D-ribose 1-diphosphate (R03348, EC 2.4.2.19). Catalysed by nicotinate-nucleotide pyrophosphorylase (carboxylating): Tpet_1146.
4. Nicotinate D-ribonucleotide => Deamino-NAD+. ATP + Nicotinate D-ribonucleotide <=> Diphosphate + Deamino-NAD+ (R03005, EC 2.7.7.18). Catalysed by nicotinate-nucleotide adenylyltransferase: Tpet_0827.
5. Deamino-NAD+ => NAD+. ATP + Deamino-NAD+ + Ammonia <=> AMP + Diphosphate + NAD+ (R00189, EC 6.3.1.5). Catalysed by NAD+ synthase: Tpet_0284. Alternatively: ATP + Deamino-NAD+ + L-Glutamine + H2O <=> AMP + Diphosphate + NAD+ + L-Glutamate (R00257, EC 6.3.5.1). Catalysed by NAD+ synthase (glutamine-hydrolysing): Tpet_1518.

## Reaction sequence 2
1. L-Glutamine => Carbamoyl phosphate. 2 ATP + L-Glutamine + HCO3- + H2O <=> 2 ADP + Orthophosphate + L-Glutamate + Carbamoyl phosphate (R00575, EC 6.3.5.5). Catalysed by carbamoyl-phosphate synthase large subunit: Tpet_0363; carbamoyl-phosphate synthase small subunit: Tpet_0362.
2. Carbamoyl phosphate => N-Carbamoyl-L-aspartate. Carbamoyl phosphate + L-Aspartate <=> Orthophosphate + N-Carbamoyl-L-aspartate (R01397, EC 2.1.3.2). Catalysed by aspartate carbamoyltransferase: Tpet_1149.
3. N-Carbamoyl-L-aspartate => (S)-Dihydroorotate. (S)-Dihydroorotate + H2O <=> N-Carbamoyl-L-aspartate (R01993, EC 3.5.2.3). Catalysed by dihydroorotase: Tpet_0584.
4. (S)-Dihydroorotate => Orotate. (S)-Dihydroorotate + NAD+ <=> Orotate + H+ + NADH (R01869, EC 1.3.1.14). Catalysed by dihydroorotate dehydrogenase electron transfer subunit: Tpet_0585; dihydroorotate dehydrogenase (NAD+) catalytic subunit: Tpet_0586.
5. Orotate + 5-Phospho-alpha-D-ribose 1-diphosphate => Orotidine 5'-phosphate. Orotidine 5'-phosphate + Diphosphate <=> Orotate + 5-Phospho-alpha-D-ribose 1-diphosphate (R01870, EC 2.4.2.10). Catalysed by orotate phosphoribosyltransferase: Tpet_0588.
6. Orotidine 5'-phosphate => UMP. Orotidine 5'-phosphate <=> UMP + CO2 (R00965, EC 4.1.1.23). Catalysed by orotidine-5'-phosphate decarboxylase: Tpet_0587.

## Reaction sequence 3
1. Pantothenate => D-4'-Phosphopantothenate. ATP + Pantothenate <=> ADP + D-4'-Phosphopantothenate (R03018, EC 2.7.1.33). Catalysed by type III pantothenate kinase: Tpet_0044.
2. D-4'-Phosphopantothenate => (R)-4'-Phosphopantothenoyl-L-cysteine. CTP + D-4'-Phosphopantothenate + L-Cysteine <=> CMP + Diphosphate + (R)-4'-Phosphopantothenoyl-L-cysteine (R04231, EC 6.3.2.5). Catalysed by phosphopantothenoylcysteine decarboxylase / phosphopantothenate---cysteine ligase: Tpet_0983.
3. (R)-4'-Phosphopantothenoyl-L-cysteine => Pantetheine 4'-phosphate. (R)-4'-Phosphopantothenoyl-L-cysteine <=> Pantetheine 4'-phosphate + CO2 (R03269, EC 4.1.1.36). Catalysed by phosphopantothenoylcysteine decarboxylase / phosphopantothenate---cysteine ligase: Tpet_0983.
4. Pantetheine 4'-phosphate => Dephospho-CoA. ATP + Pantetheine 4'-phosphate <=> Diphosphate + Dephospho-CoA (R03035, EC 2.7.7.3). Catalysed by pantetheine-phosphate adenylyltransferase: Tpet_0188.
5. Dephospho-CoA => CoA. ATP + Dephospho-CoA <=> ADP + CoA (R00130, EC 2.7.1.24). Catalysed by dephospho-CoA kinase: Tpet_1396.

## Reaction sequence 4
1. Tetrahydrofolate => 5,10-Methylenetetrahydrofolate. 5,10-Methylenetetrahydrofolate + Glycine + H2O <=> Tetrahydrofolate + L-Serine (R00945, EC 2.1.2.1). Catalysed by glycine hydroxymethyltransferase: Tpet_0209.
2. 5,10-Methylenetetrahydrofolate <=> 5,10-Methenyltetrahydrofolate. 5,10-Methylenetetrahydrofolate + NADP+ <=> 5,10-Methenyltetrahydrofolate + NADPH (R01220, EC 1.5.1.5). Catalysed by methylenetetrahydrofolate dehydrogenase (NADP+) / methenyltetrahydrofolate cyclohydrolase: Tpet_1055.
3. 5,10-Methenyltetrahydrofolate <=> 10-Formyltetrahydrofolate. 5,10-Methenyltetrahydrofolate + H2O <=> 10-Formyltetrahydrofolate + H+ (R01655, EC 3.5.4.9). Catalysed by methylenetetrahydrofolate dehydrogenase (NADP+) / methenyltetrahydrofolate cyclohydrolase: Tpet_1055.
4. 10-Formyltetrahydrofolate => Tetrahydrofolate. Tetrahydrofolate + Formate + ATP <=> ADP + Orthophosphate + 10-Formyltetrahydrofolate (R00943, EC 6.3.4.3). Catalysed by formate--tetrahydrofolate ligase: Tpet_1054.

## Reaction sequence 5 (genes listed for only part of it)
1. GTP => 2,5-Diamino-6-(5-phospho-D-ribosylamino)pyrimidin-4(3H)-one. GTP + 4 H2O <=> Formate + 2,5-Diamino-6-(5-phospho-D-ribosylamino)pyrimidin-4(3H)-one + 2 Orthophosphate (R00425, EC 3.5.4.25). Catalysed by 3,4-dihydroxy 2-butanone 4-phosphate synthase / GTP cyclohydrolase II: Tpet_1111.
2. 2,5-Diamino-6-(5-phospho-D-ribosylamino)pyrimidin-4(3H)-one => 5-Amino-6-(5'-phosphoribosylamino)uracil. 2,5-Diamino-6-(5-phospho-D-ribosylamino)pyrimidin-4(3H)-one + H2O <=> 5-Amino-6-(5'-phosphoribosylamino)uracil + Ammonia (R03459, EC 3.5.4.26). Catalysed by diaminohydroxyphosphoribosylaminopyrimidine deaminase / 5-amino-6-(5-phosphoribosylamino)uracil reductase: Tpet_1113.
3. 5-Amino-6-(5'-phosphoribosylamino)uracil => 5-Amino-6-(5'-phospho-D-ribitylamino)uracil. 5-Amino-6-(5'-phospho-D-ribitylamino)uracil + NADP+ <=> 5-Amino-6-(5'-phosphoribosylamino)uracil + NADPH + H+ (R03458, EC 1.1.1.193). Catalysed by diaminohydroxyphosphoribosylaminopyrimidine deaminase / 5-amino-6-(5-phosphoribosylamino)uracil reductase: Tpet_1113.
4. 5-Amino-6-(5'-phospho-D-ribitylamino)uracil => 5-Amino-6-(1-D-ribitylamino)uracil. Reaction R07280. No gene is listed for this step.
5. New starting compound: D-Ribulose 5-phosphate => L-3,4-Dihydroxybutan-2-one 4-phosphate. D-Ribulose 5-phosphate <=> L-3,4-Dihydroxybutan-2-one 4-phosphate + Formate (R07281, EC 4.1.99.12). Catalysed by 3,4-dihydroxy 2-butanone 4-phosphate synthase / GTP cyclohydrolase II: Tpet_1111.
6. 5-Amino-6-(1-D-ribitylamino)uracil + L-3,4-Dihydroxybutan-2-one 4-phosphate => 6,7-Dimethyl-8-(D-ribityl)lumazine. 5-Amino-6-(1-D-ribitylamino)uracil + L-3,4-Dihydroxybutan-2-one 4-phosphate <=> 6,7-Dimethyl-8-(D-ribityl)lumazine + 2 H2O + Orthophosphate (R04457, EC 2.5.1.78). Catalysed by 6,7-dimethyl-8-ribityllumazine synthase: Tpet_1110.
7. 6,7-Dimethyl-8-(D-ribityl)lumazine => Riboflavin. 2 6,7-Dimethyl-8-(D-ribityl)lumazine <=> Riboflavin + 5-Amino-6-(1-D-ribitylamino)uracil (R00066, EC 2.5.1.9). Catalysed by riboflavin synthase: Tpet_1112.
8. Riboflavin => FMN. ATP + Riboflavin <=> ADP + FMN (R00549, EC 2.7.1.26). Catalysed by riboflavin kinase / FMN adenylyltransferase: Tpet_0070.
9. FMN => FAD. ATP + FMN <=> Diphosphate + FAD (R00161, EC 2.7.7.2). Catalysed by riboflavin kinase / FMN adenylyltransferase: Tpet_0070.

## Reaction sequence 6 (genes listed for only part of it)
1. Malonyl-[acyl-carrier protein] => Malonyl-[acp] methyl ester. Reaction R09543. No gene is listed for this step.
2. Malonyl-[acp] methyl ester => 3-Ketoglutaryl-[acp] methyl ester. Malonyl-[acp] methyl ester + Malonyl-[acyl-carrier protein] <=> 3-Ketoglutaryl-[acp] methyl ester + CO2 + Acyl-carrier protein (R10115, EC 2.3.1.179). Catalysed by 3-oxoacyl-[acyl-carrier-protein] synthase II: Tpet_0126.
3. 3-Ketoglutaryl-[acp] methyl ester => 3-Hydroxyglutaryl-[acp] methyl ester. 3-Ketoglutaryl-[acp] methyl ester + NADPH + H+ <=> 3-Hydroxyglutaryl-[acp] methyl ester + NADP+ (R10116, EC 1.1.1.100). Catalysed by 3-oxoacyl-[acyl-carrier protein] reductase: Tpet_1020, Tpet_1580.
4. 3-Hydroxyglutaryl-[acp] methyl ester => Enoylglutaryl-[acp] methyl ester. 3-Hydroxyglutaryl-[acp] methyl ester <=> Enoylglutaryl-[acp] methyl ester + H2O (R10117, EC 4.2.1.59). Catalysed by 3-hydroxyacyl-[acyl-carrier-protein] dehydratase: Tpet_0127.
5. Enoylglutaryl-[acp] methyl ester => Glutaryl-[acp] methyl ester. Reaction R10118. No gene is listed for this step.
6. Glutaryl-[acp] methyl ester => 3-Ketopimeloyl-[acp] methyl ester. Glutaryl-[acp] methyl ester + Malonyl-[acyl-carrier protein] <=> 3-Ketopimeloyl-[acp] methyl ester + CO2 + Acyl-carrier protein (R10119, EC 2.3.1.179). Catalysed by 3-oxoacyl-[acyl-carrier-protein] synthase II: Tpet_0126.
7. 3-Ketopimeloyl-[acp] methyl ester => 3-Hydroxypimeloyl-[acp] methyl ester. 3-Ketopimeloyl-[acp] methyl ester + NADPH + H+ <=> 3-Hydroxypimeloyl-[acp] methyl ester + NADP+ (R10120, EC 1.1.1.100). Catalysed by 3-oxoacyl-[acyl-carrier protein] reductase: Tpet_1020, Tpet_1580.
8. 3-Hydroxypimeloyl-[acp] methyl ester => Enoylpimeloyl-[acp] methyl ester. 3-Hydroxypimeloyl-[acp] methyl ester <=> Enoylpimeloyl-[acp] methyl ester + H2O (R10121, EC 4.2.1.59). Catalysed by 3-hydroxyacyl-[acyl-carrier-protein] dehydratase: Tpet_0127.
9. Enoylpimeloyl-[acp] methyl ester => Pimeloyl-[acyl-carrier protein] methyl ester. Reaction R10122. No gene is listed for this step.
10. Pimeloyl-[acyl-carrier protein] methyl ester => Pimeloyl-[acyl-carrier protein]. Reaction R09725. No gene is listed for this step.

## Reaction sequence 7 (genes listed for only part of it)
1. Sulfur-carrier protein => Adenylyl-[sulfur-carrier protein]. Reaction R07459. No gene is listed for this step.
2. Adenylyl-[sulfur-carrier protein] => Thiocarboxy-[sulfur-carrier protein]. [Enzyme]-S-sulfanylcysteine + Adenylyl-[sulfur-carrier protein] + Reduced acceptor <=> AMP + Thiocarboxy-[sulfur-carrier protein] + [Enzyme]-cysteine + Acceptor (R07461, EC 2.8.1.4). Catalysed by tRNA uracil 4-sulfurtransferase: Tpet_0990.
3. New starting compound: L-Tyrosine => Iminoglycine. L-Tyrosine + S-Adenosyl-L-methionine + Reduced acceptor <=> Iminoglycine + 4-Cresol + 5'-Deoxyadenosine + L-Methionine + Acceptor (R10246, EC 4.1.99.19). Catalysed by 2-iminoacetate synthase: Tpet_1504.
4. 1-Deoxy-D-xylulose 5-phosphate + Iminoglycine + Thiocarboxy-[sulfur-carrier protein] => 2-[(2R,5Z)-2-Carboxy-4-methylthiazol-5(2H)-ylidene]ethyl phosphate. Reaction R10247. No gene is listed for this step.
5. 2-[(2R,5Z)-2-Carboxy-4-methylthiazol-5(2H)-ylidene]ethyl phosphate => 2-(2-Carboxy-4-methylthiazol-5-yl)ethyl phosphate. Reaction R09977. No gene is listed for this step.
6. New starting compound: Aminoimidazole ribotide => 4-Amino-2-methyl-5-(phosphooxymethyl)pyrimidine. Aminoimidazole ribotide + S-Adenosyl-L-methionine <=> 4-Amino-2-methyl-5-(phosphooxymethyl)pyrimidine + 5'-Deoxyadenosine + L-Methionine + Formate + CO (R03472, EC 4.1.99.17). Catalysed by phosphomethylpyrimidine synthase: Tpet_0141.
7. 4-Amino-2-methyl-5-(phosphooxymethyl)pyrimidine => 4-Amino-5-hydroxymethyl-2-methylpyrimidine diphosphate. ATP + 4-Amino-2-methyl-5-(phosphooxymethyl)pyrimidine <=> ADP + 4-Amino-5-hydroxymethyl-2-methylpyrimidine diphosphate (R04509, EC 2.7.4.7). Catalysed by hydroxymethylpyrimidine kinase / phosphomethylpyrimidine kinase / thiamine-phosphate diphosphorylase: Tpet_0139.
8. 4-Amino-5-hydroxymethyl-2-methylpyrimidine diphosphate + 2-(2-Carboxy-4-methylthiazol-5-yl)ethyl phosphate => Thiamin monophosphate. 4-Amino-5-hydroxymethyl-2-methylpyrimidine diphosphate + 2-(2-Carboxy-4-methylthiazol-5-yl)ethyl phosphate <=> Thiamin monophosphate + Diphosphate + CO2 (R10712, EC 2.5.1.3). Catalysed by hydroxymethylpyrimidine kinase / phosphomethylpyrimidine kinase / thiamine-phosphate diphosphorylase: Tpet_0139.
9. Thiamin monophosphate => Thiamin diphosphate. Reaction R00617. No gene is listed for this step.

## Reaction sequence 8 (genes listed for only part of it)
1. L-Valine <=> 3-Methyl-2-oxobutanoic acid. L-Valine + 2-Oxoglutarate <=> 3-Methyl-2-oxobutanoic acid + L-Glutamate (R01214, EC 2.6.1.42). Catalysed by branched-chain amino acid aminotransferase: Tpet_0096.
2. 3-Methyl-2-oxobutanoic acid => 2-Dehydropantoate. 5,10-Methylenetetrahydrofolate + 3-Methyl-2-oxobutanoic acid + H2O <=> Tetrahydrofolate + 2-Dehydropantoate (R01226, EC 2.1.2.11). Catalysed by 3-methyl-2-oxobutanoate hydroxymethyltransferase: Tpet_1023.
3. 2-Dehydropantoate => (R)-Pantoate. Reaction R02472. No gene is listed for this step.
4. New starting compound: L-Aspartate => beta-Alanine. L-Aspartate <=> beta-Alanine + CO2 (R00489, EC 4.1.1.11). Catalysed by aspartate 1-decarboxylase: Tpet_1803.
5. (R)-Pantoate + beta-Alanine => Pantothenate. ATP + (R)-Pantoate + beta-Alanine <=> AMP + Diphosphate + Pantothenate (R02473, EC 6.3.2.1). Catalysed by pantoate--beta-alanine ligase: Tpet_1667.

## Reaction sequence 9 (genes listed for only part of it)
1. IMP => N6-(1,2-Dicarboxyethyl)-AMP. GTP + IMP + L-Aspartate <=> GDP + Orthophosphate + N6-(1,2-Dicarboxyethyl)-AMP (R01135, EC 6.3.4.4). Catalysed by adenylosuccinate synthase: Tpet_1647.
2. N6-(1,2-Dicarboxyethyl)-AMP => AMP. N6-(1,2-Dicarboxyethyl)-AMP <=> Fumarate + AMP (R01083, EC 4.3.2.2). Catalysed by adenylosuccinate lyase: Tpet_1648.
3. AMP => ADP. ATP + AMP <=> 2 ADP (R00127, EC 2.7.4.3). Catalysed by adenylate kinase: Tpet_1313.
4. ADP => ATP. Reaction R00331. No gene is listed for this step.

## Reaction sequence 10 (genes listed for only part of it)
1. UMP <=> UDP. ATP + UMP <=> ADP + UDP (R00158, EC 2.7.4.22). Catalysed by uridylate kinase: Tpet_1188.
2. UDP <=> UTP. Reaction R00156. No gene is listed for this step.
3. UTP => CTP. ATP + UTP + Ammonia <=> ADP + Orthophosphate + CTP (R00571, EC 6.3.4.2). Catalysed by CTP synthase: Tpet_0125. Alternatively: ATP + UTP + L-Glutamine + H2O <=> ADP + Orthophosphate + CTP + L-Glutamate (R00573, EC 6.3.4.2). Catalysed by CTP synthase: Tpet_0125.
4. CTP <=> CDP. Reaction R00570. No gene is listed for this step.

## Further reactions
* L-Glutamate => L-Glutamyl-tRNA(Glu). tRNA(Glu) + L-Glutamate + ATP <=> L-Glutamyl-tRNA(Glu) + Diphosphate + AMP (R05578, EC 6.1.1.17, 6.1.1.24). Catalysed by glutamyl-tRNA synthetase: Tpet_0922; nondiscriminating glutamyl-tRNA synthetase: Tpet_1432.
* 1,4-Dihydroxy-2-naphthoate + all-trans-Polyprenyl diphosphate => Demethylmenaquinol. all-trans-Polyprenyl diphosphate + 1,4-Dihydroxy-2-naphthoate <=> Demethylmenaquinol + Diphosphate + CO2 (R10757, EC 2.5.1.74). Catalysed by 1,4-dihydroxy-2-naphthoate polyprenyltransferase: Tpet_1264.
* Demethylmenaquinol => Menaquinol. Demethylmenaquinol + S-Adenosyl-L-methionine <=> Menaquinol + S-Adenosyl-L-homocysteine (R09736, EC 2.1.1.163). Catalysed by demethylmenaquinone methyltransferase / 2-methoxy-6-polyprenyl-1,4-benzoquinol methylase: Tpet_0176.
* 2-Methoxy-6-all-trans-polyprenyl-1,4-benzoquinol => 5-Methoxy-2-methyl-3-(all-trans-polyprenyl)benzene-1,4-diol. S-Adenosyl-L-methionine + 2-Methoxy-6-all-trans-polyprenyl-1,4-benzoquinol <=> S-Adenosyl-L-homocysteine + 5-Methoxy-2-methyl-3-(all-trans-polyprenyl)benzene-1,4-diol (R09737, EC 2.1.1.201). Catalysed by demethylmenaquinone methyltransferase / 2-methoxy-6-polyprenyl-1,4-benzoquinol methylase: Tpet_0176.
* Cob(II)yrinate a,c diamide => Adenosyl cobyrinate a,c diamide. 2 ATP + 2 Cob(II)yrinate a,c diamide + [Reduced NADPH---hemoprotein reductase] <=> 2 Triphosphate + 2 Adenosyl cobyrinate a,c diamide + [Oxidized NADPH---hemoprotein reductase] (R12184, EC 2.5.1.17). Catalysed by cob(I)alamin adenosyltransferase: Tpet_1328.
* D-Fructose 6-phosphate => D-Mannose 6-phosphate. D-Mannose 6-phosphate <=> D-Fructose 6-phosphate (R00772, EC 5.3.1.8). Catalysed by mannose-6-phosphate isomerase: Tpet_0193.
* 6-(Hydroxymethyl)-7,8-dihydropterin => Dihydropteroate. 6-(Hydroxymethyl)-7,8-dihydropterin + 4-Aminobenzoate <=> Dihydropteroate + H2O (R03066, EC 2.5.1.15). Catalysed by dihydropteroate synthase: Tpet_0883.
* 6-Hydroxymethyl-7,8-dihydropterin diphosphate => Dihydropteroate. 6-Hydroxymethyl-7,8-dihydropterin diphosphate + 4-Aminobenzoate <=> Diphosphate + Dihydropteroate (R03067, EC 2.5.1.15). Catalysed by dihydropteroate synthase: Tpet_0883.
* Dihydropteroate => Dihydrofolate. ATP + Dihydropteroate + L-Glutamate <=> ADP + Orthophosphate + Dihydrofolate (R02237, EC 6.3.2.12, 6.3.2.17). Catalysed by dihydrofolate synthase / folylpolyglutamate synthase: Tpet_0759.
* Dihydrofolate <=> Tetrahydrofolate. Tetrahydrofolate + NAD+ <=> Dihydrofolate + NADH + H+ (R00936, EC 1.5.1.3). Catalysed by dihydrofolate reductase: Tpet_1150.
* Dihydrofolate <=> Tetrahydrofolate. Tetrahydrofolate + NADP+ <=> Dihydrofolate + NADPH + H+ (R00939, EC 1.5.1.3). Catalysed by dihydrofolate reductase: Tpet_1150.
* beta-D-Glucuronoside => D-Glucuronate. H2O + beta-D-Glucuronoside <=> D-Glucuronate + Alcohol (R01478, EC 3.2.1.31). Catalysed by beta-glucuronidase: Tpet_0490, Tpet_1689.
* Thiamin monophosphate => Thiamine. Thiamin monophosphate + H2O <=> Thiamine + Orthophosphate (R02135, EC 3.1.3.1). Catalysed by alkaline phosphatase: Tpet_0770.
* Thiamine => Thiamin diphosphate. ATP + Thiamine <=> AMP + Thiamin diphosphate (R00619, EC 2.7.6.2). Catalysed by thiamine pyrophosphokinase: Tpet_0039.
* Dethiobiotin => Biotin. Dethiobiotin + Sulfur donor + 2 S-Adenosyl-L-methionine + 2 e- + 2 H+ <=> Biotin + 2 L-Methionine + 2 5'-Deoxyadenosine (R01078, EC 2.8.1.6). Catalysed by biotin synthase: Tpet_0559, Tpet_1502.
* Glycine + NAD+ => ADP-5-ethyl-4-methylthiazole-2-carboxylate. NAD+ + Glycine + Hydrogen sulfide <=> Nicotinamide + ADP-5-ethyl-4-methylthiazole-2-carboxylate + 3 H2O (R12026, EC 2.4.2.59). Catalysed by sulfide-dependent adenosine diphosphate thiazole synthase: Tpet_0142.
* (2R)-O-Phospho-3-sulfolactate => (2R)-3-Sulfolactate. (2R)-O-Phospho-3-sulfolactate + H2O <=> (2R)-3-Sulfolactate + Orthophosphate (R05789, EC 3.1.3.71). Catalysed by 2-phosphosulfolactate phosphatase: Tpet_0131.
* Octanoyl-[acp] => [Glycine cleavage system H]-N6-octanoyl-L-lysine. Octanoyl-[acp] + Glycine cleavage system H <=> [Glycine cleavage system H]-N6-octanoyl-L-lysine + Acyl-carrier protein (R12428, EC 2.3.1.181). Catalysed by lipoyl(octanoyl) transferase: Tpet_0222.
* D-Ribose 5-phosphate + D-Glyceraldehyde 3-phosphate + L-Glutamine => Pyridoxal phosphate. D-Ribose 5-phosphate + D-Glyceraldehyde 3-phosphate + L-Glutamine <=> Pyridoxal phosphate + L-Glutamate + 3 H2O + Orthophosphate (R10089, EC 4.3.3.6). Catalysed by pyridoxal 5'-phosphate synthase pdxS subunit: Tpet_0447; pyridoxal 5'-phosphate synthase pdxT subunit: Tpet_0448.
* 7,8-Dihydroneopterin 3'-triphosphate => 7,8-Dihydroneopterin. 7,8-Dihydroneopterin 3'-triphosphate + 3 H2O <=> 7,8-Dihydroneopterin + 3 Orthophosphate (R04620, EC 3.1.3.1). Catalysed by alkaline phosphatase: Tpet_0770.
* GTP => 7,8-Dihydroneopterin 3'-triphosphate. GTP + H2O <=> 7,8-Dihydroneopterin 3'-triphosphate + Formate (R00424, EC 3.5.4.16). Catalysed by GTP cyclohydrolase IB: Tpet_0884.
* 7,8-Dihydroneopterin 3'-triphosphate => 6-Pyruvoyltetrahydropterin. 7,8-Dihydroneopterin 3'-triphosphate <=> 6-Pyruvoyltetrahydropterin + Triphosphate (R04286, EC 4.2.3.12). Catalysed by 6-pyruvoyltetrahydropterin/6-carboxytetrahydropterin synthase: Tpet_0885.
* 4-Methyl-5-(2-phosphooxyethyl)thiazole + 4-Amino-5-hydroxymethyl-2-methylpyrimidine diphosphate => Thiamin monophosphate. 4-Amino-5-hydroxymethyl-2-methylpyrimidine diphosphate + 4-Methyl-5-(2-phosphooxyethyl)thiazole <=> Diphosphate + Thiamin monophosphate (R03223, EC 2.5.1.3). Catalysed by hydroxymethylpyrimidine kinase / phosphomethylpyrimidine kinase / thiamine-phosphate diphosphorylase: Tpet_0139.
* NAD+ => NADP+. ATP + NAD+ <=> ADP + NADP+ (R00104, EC 2.7.1.23). Catalysed by NAD+ kinase: Tpet_1028.
* 6-Hydroxymethyl-7,8-dihydropterin diphosphate => N-[(7,8-Dihydropterin-6-yl)methyl]-4-(beta-D-ribofuranosyl)aniline 5'-phosphate. 6-Hydroxymethyl-7,8-dihydropterin diphosphate + 4-(beta-D-Ribofuranosyl)aniline 5'-phosphate <=> N-[(7,8-Dihydropterin-6-yl)methyl]-4-(beta-D-ribofuranosyl)aniline 5'-phosphate + Diphosphate (R10339, EC 2.5.1.105). Catalysed by 7,8-dihydropterin-6-yl-methyl-4-(beta-D-ribofuranosyl)aminobenzene 5'-phosphate synthase: Tpet_0975.
* Dihydrofolate <=> Folate. Dihydrofolate + NAD+ <=> Folate + NADH + H+ (R02235, EC 1.5.1.3). Catalysed by dihydrofolate reductase: Tpet_1150.
* Folate => Tetrahydrofolate. Tetrahydrofolate + 2 NAD+ <=> Folate + 2 NADH + 2 H+ (R00937, EC 1.5.1.3). Catalysed by dihydrofolate reductase: Tpet_1150.
* Tetrahydrofolate <=> THF-L-glutamate. ATP + Tetrahydrofolate + L-Glutamate <=> ADP + Orthophosphate + THF-L-glutamate (R00942, EC 6.3.2.17). Catalysed by dihydrofolate synthase / folylpolyglutamate synthase: Tpet_0759.
* Folate => Tetrahydrofolate. Tetrahydrofolate + 2 NADP+ <=> Folate + 2 NADPH + 2 H+ (R00940, EC 1.5.1.3). Catalysed by dihydrofolate reductase: Tpet_1150.
* Dihydrofolate <=> Folate. Dihydrofolate + NADP+ <=> Folate + NADPH + H+ (R02236, EC 1.5.1.3). Catalysed by dihydrofolate reductase: Tpet_1150.
* 4-Amino-5-hydroxymethyl-2-methylpyrimidine => 4-Amino-2-methyl-5-(phosphooxymethyl)pyrimidine. ATP + 4-Amino-5-hydroxymethyl-2-methylpyrimidine <=> ADP + 4-Amino-2-methyl-5-(phosphooxymethyl)pyrimidine (R03471, EC 2.7.1.49). Catalysed by hydroxymethylpyrimidine kinase / phosphomethylpyrimidine kinase / thiamine-phosphate diphosphorylase: Tpet_0139.
* Enzyme N6-(dihydrolipoyl)lysine <=> Enzyme N6-(lipoyl)lysine. Enzyme N6-(dihydrolipoyl)lysine + NAD+ <=> Enzyme N6-(lipoyl)lysine + NADH + H+ (R07618, EC 1.8.1.4). Catalysed by dihydrolipoyl dehydrogenase: Tpet_0532.
* L-Methionine => S-Adenosyl-L-methionine. Orthophosphate + Diphosphate + S-Adenosyl-L-methionine <=> ATP + L-Methionine + H2O (R00177, EC 2.5.1.6). Catalysed by S-adenosylmethionine synthetase: Tpet_1133.
* Nicotinamide => Nicotinate. Nicotinamide + H2O <=> Nicotinate + Ammonia (R01268, EC 3.5.1.19). Catalysed by nicotinamidase/pyrazinamidase: Tpet_0445.
* Nicotinate => Nicotinate D-ribonucleotide. Nicotinate D-ribonucleotide + Diphosphate + ADP + Orthophosphate <=> Nicotinate + 5-Phospho-alpha-D-ribose 1-diphosphate + ATP + H2O + H+ (R01724, EC 6.3.4.21). Catalysed by nicotinate phosphoribosyltransferase: Tpet_0446.
* Cob(I)alamin => Cobamide coenzyme. ATP + Cob(I)alamin <=> Triphosphate + Cobamide coenzyme (R01492, EC 2.5.1.17). Catalysed by cob(I)alamin adenosyltransferase: Tpet_1328.
* L-Cysteine => [Enzyme]-S-sulfanylcysteine. [Enzyme]-cysteine + L-Cysteine <=> [Enzyme]-S-sulfanylcysteine + L-Alanine (R07460, EC 2.8.1.7). Catalysed by cysteine desulfurase: Tpet_0988.
* 7,8-Dihydrobiopterin => Tetrahydrobiopterin. Tetrahydrobiopterin + NADP+ <=> 7,8-Dihydrobiopterin + NADPH + H+ (R11765, EC 1.5.1.3). Catalysed by dihydrofolate reductase: Tpet_1150.
* THF-polyglutamate <=> THF-polyglutamate. ATP + THF-polyglutamate(n) + L-Glutamate <=> ADP + Orthophosphate + THF-polyglutamate(n+1) (R04241, EC 6.3.2.17). Catalysed by dihydrofolate synthase / folylpolyglutamate synthase: Tpet_0759.

## Other genes on the map
* Tpet_0882: 2-amino-4-hydroxy-6-hydroxymethyldihydropteridine pyrophosphokinase [K00950; EC 2.7.6.3]

Name of this pathway: Biosynthesis of cofactors - Thermotoga petrophila RKU-1
KEGG pathway tpt01240
Class: Pathway map

## Modules complete in this genome
* De novo pyrimidine biosynthesis, glutamine (+ PRPP) => UMP (M00051)
* C1-unit interconversion, prokaryotes (M00140)
* NAD biosynthesis, aspartate => quinolinate => NAD (M00115)
* Coenzyme A biosynthesis, pantothenate => CoA (M00120)
* Pyridoxal phosphate biosynthesis, R5P + glyceraldehyde-3P + glutamine => pyridoxal-P (M00916)
